Glutathione metabolism in Lacticaseibacillus paracasei
Subsystem of Lactobacillus paracasei strain 1316.rep2_LPAR (Tjmoutinho/Lactobacillus), a genome-scale metabolic model of Lacticaseibacillus paracasei. It holds 5 reactions and 5 genes.
The model file names no subsystems; reactions are grouped by the subsystem or pathway that their identifiers have in BiGG, VMH, KEGG or MetaCyc, so a group may be only a fragment of its pathway.

- H2O + Cys-Gly ⇌ Glycine + L-Cysteine in the cytosol. L-cysteinylglycine dipeptidase (EC 3.4.11.1, 3.4.11.2, 3.4.11.23), encoded by 1597_._18_._peg_._2767 or 1597_._18_._peg_._1872.
- ATP + L-Glutamate + L-Cysteine → ADP + Phosphate + H+ + gamma-Glutamylcysteine in the cytosol. L-Glutamate:L-cysteine gamma-ligase (ADP-forming) (EC 6.3.2.2), encoded by 1597_._18_._peg_._2358.
- L-Glutamate + Cys-Gly → H2O + GSH in the cytosol. glutathione gamma-glutamylaminopeptidase (EC 2.3.2.2, 3.4.19.13), no gene assigned.
- H2O2 + 2 GSH → 2 H2O + Oxidized glutathione in the cytosol. Glutathione:hydrogen-peroxide oxidoreductase (EC 1.11.1.9), encoded by 1597_._18_._peg_._2181 or 1597_._18_._peg_._2181.
- 2 GSH + H2S2O3 ⇌ H+ + Sulfite + Oxidized glutathione + H2S in the cytosol. Thiosulfate:thiol sulfurtransferase (EC 2.8.1.3), encoded by 1597_._18_._peg_._93.